Starch and sucrose metabolism - Salmonella enterica subsp. enterica serovar Paratyphi B
KEGG pathway spq00500
Organism: Salmonella enterica subsp. enterica serovar Paratyphi B (Prokaryotes > Bacteria > Enterobacteria > Salmonella)
Genes are placed on KEGG's reference pathway by orthology. The organism may not use every step.
Class: Metabolism > Carbohydrate metabolism

Trehalose biosynthesis, D-glucose-1P => trehalose (module M00565, complete in this genome):
Step 1: D-Glucose 1-phosphate => ADP-glucose. ATP + D-Glucose 1-phosphate <=> Diphosphate + ADP-glucose (R00948, EC 2.7.7.27). Catalysed by glucose-1-phosphate adenylyltransferase: SPAB_04391.
Step 2: ADP-glucose => Amylose. ADP-glucose + Amylose <=> ADP + Amylose (R02421, EC 2.4.1.21). Catalysed by starch synthase: SPAB_04390.
Step 3: Amylose <=> Starch (R02110, EC 2.4.1.18). Catalysed by 1,4-alpha-glucan branching enzyme: SPAB_04393.
Step 4: Starch => Maltodextrin. Starch + n H2O <=> (n+1) Maltodextrin (R11261, EC 3.2.1.68). Catalysed by isoamylase: SPAB_01741.
Step 5: Maltodextrin <=> 1-alpha-D-[(1->4)-alpha-D-Glucosyl](n-1)-alpha-D-glucopyranoside (R01824, EC 5.4.99.15). Catalysed by (1->4)-alpha-D-glucan 1-alpha-D-glucosylmutase: SPAB_01740.
Step 6: 1-alpha-D-[(1->4)-alpha-D-Glucosyl](n-1)-alpha-D-glucopyranoside => alpha,alpha-Trehalose. 1-alpha-D-[(1->4)-alpha-D-Glucosyl](n-1)-alpha-D-glucopyranoside + H2O <=> alpha,alpha-Trehalose + Maltodextrin (R11256, EC 3.2.1.141). Catalysed by maltooligosyltrehalose trehalohydrolase: SPAB_01739.

Glycogen degradation, glycogen => glucose-6P (module M00855, complete in this genome):
Step 1: Starch => D-Glucose 1-phosphate. Starch + Orthophosphate <=> Amylose + D-Glucose 1-phosphate (R02111, EC 2.4.1.1). Catalysed by glycogen phosphorylase: SPAB_04374, SPAB_04389; 4-alpha-glucanotransferase: SPAB_04373; glycogen debranching enzyme: SPAB_04392.
Step 2: D-Glucose 1-phosphate <=> D-Glucose 6-phosphate (R08639, EC 5.4.2.2). Catalysed by phosphoglucomutase: SPAB_02840.

Further reactions:
D-Glucose 1-phosphate => UDP-glucose. UTP + D-Glucose 1-phosphate <=> Diphosphate + UDP-glucose (R00289, EC 2.7.7.9). Catalysed by UTP--glucose-1-phosphate uridylyltransferase: SPAB_00932, SPAB_01489.
D-Glucose 1-phosphate => CDP-glucose. CTP + D-Glucose 1-phosphate <=> Diphosphate + CDP-glucose (R00956, EC 2.7.7.33). Catalysed by glucose-1-phosphate cytidylyltransferase: SPAB_00938.
D-Glucose => D-Glucose 6-phosphate. ATP + D-Glucose <=> ADP + D-Glucose 6-phosphate (R00299, EC 2.7.1.2). Catalysed by glucokinase: SPAB_00557.
alpha,alpha-Trehalose => D-Glucose. alpha,alpha-Trehalose + H2O <=> 2 D-Glucose (R00010, EC 3.2.1.28). Catalysed by alpha,alpha-trehalase: SPAB_01423, SPAB_04472.
D-Glucose 6-phosphate <=> D-Fructose 6-phosphate (R00771, EC 5.3.1.9). Catalysed by glucose-6-phosphate isomerase: SPAB_05200.
UDP-glucose + D-Glucose 6-phosphate => alpha,alpha'-Trehalose 6-phosphate. UDP-glucose + alpha-D-Glucose 6-phosphate <=> UDP + alpha,alpha'-Trehalose 6-phosphate (R02737, EC 2.4.1.15). Catalysed by trehalose 6-phosphate synthase: SPAB_01230.
alpha,alpha'-Trehalose 6-phosphate => D-Glucose + D-Glucose 6-phosphate. H2O + alpha,alpha'-Trehalose 6-phosphate <=> D-Glucose + D-Glucose 6-phosphate (R00837, EC 3.2.1.93). Catalysed by trehalose-6-phosphate hydrolase: SPAB_05605.
alpha,alpha'-Trehalose 6-phosphate => alpha,alpha-Trehalose. alpha,alpha'-Trehalose 6-phosphate + H2O <=> alpha,alpha-Trehalose + Orthophosphate (R02778, EC 3.1.3.12). Catalysed by trehalose 6-phosphate phosphatase: SPAB_01229.
alpha,alpha-Trehalose => alpha,alpha'-Trehalose 6-phosphate. alpha,alpha-Trehalose + Protein N(pi)-phospho-L-histidine <=> alpha,alpha'-Trehalose 6-phosphate + Protein histidine (R02780, EC 2.7.1.201). Catalysed by sugar PTS system EIIA component: SPAB_00521; trehalose PTS system EIIBC or EIIBCA component: SPAB_05606.
Cellobiose => D-Glucose. Cellobiose + H2O <=> 2 D-Glucose (R00306, EC 3.2.1.21). Catalysed by beta-glucosidase: SPAB_00854.
Cellobiose => 6-Phospho-beta-D-glucosyl-(1,4)-D-glucose. Protein N(pi)-phospho-L-histidine + Cellobiose <=> Protein histidine + 6-Phospho-beta-D-glucosyl-(1,4)-D-glucose (R11172, EC 2.7.1.205). Catalysed by cellobiose PTS system EIIA component: SPAB_02026; cellobiose PTS system EIIB component: SPAB_02028; cellobiose PTS system EIIC component: SPAB_02027.
6-Phospho-beta-D-glucosyl-(1,4)-D-glucose => D-Glucose 6-phosphate + D-Glucose. 6-Phospho-beta-D-glucosyl-(1,4)-D-glucose + H2O <=> D-Glucose + D-Glucose 6-phosphate (R00839, EC 3.2.1.86). Catalysed by 6-phospho-beta-glucosidase: SPAB_02024; 6-phospho-beta-glucosidase: SPAB_03799, SPAB_04693.
Cellodextrin => Cellobiose + D-Glucose. Cellodextrin + (n-2) H2O <=> (n-2) D-Glucose + Cellobiose (R02887, EC 3.2.1.21). Catalysed by beta-glucosidase: SPAB_00854.
Starch <=> Dextrin + Maltose (R02112, EC 3.2.1.1). Catalysed by alpha-amylase: SPAB_01187, SPAB_04553.
Maltose => D-Glucose. Maltose + H2O <=> 2 D-Glucose (R00028, EC 3.2.1.20). Catalysed by alpha-glucosidase: SPAB_03186.
Maltose => Maltose 6'-phosphate. Protein N(pi)-phospho-L-histidine + Maltose <=> Protein histidine + Maltose 6'-phosphate (R04111, EC 2.7.1.208). Catalysed by sugar PTS system EIIA component: SPAB_00521.
Maltose => D-Glucose + Amylose. Amylose + n D-Glucose <=> n Maltose (R05196, EC 2.4.1.25). Catalysed by 4-alpha-glucanotransferase: SPAB_04373.
Maltodextrin => Maltose. Maltodextrin + H2O <=> Maltose (R11262, EC 3.2.1.1). Catalysed by alpha-amylase: SPAB_01187, SPAB_04553.
Sucrose => D-Glucose + D-Fructose. Sucrose + H2O <=> D-Fructose + D-Glucose (R00801, EC 3.2.1.20). Catalysed by alpha-glucosidase: SPAB_03186.
D-Fructose => D-Fructose 6-phosphate. ATP + D-Fructose <=> ADP + D-Fructose 6-phosphate (R00760, EC 2.7.1.4). Catalysed by fructokinase: SPAB_03197.
Sucrose => Sucrose 6-phosphate. Sucrose + Protein N(pi)-phospho-L-histidine <=> Sucrose 6-phosphate + Protein histidine (R00811, EC 2.7.1.211). Catalysed by sucrose PTS system EIIBCA or EIIBC component: SPAB_00356.
UDP-glucose => Cellulose. UDP-glucose + Cellulose <=> UDP + Cellulose (R02889, EC 2.4.1.12). Catalysed by cellulose synthase (UDP-forming): SPAB_04496.
beta-D-Glucoside => D-Glucose. beta-D-Glucoside + H2O <=> D-Glucose + ROH (R03527, EC 3.2.1.21). Catalysed by beta-glucosidase: SPAB_00854.

Modules complete in this genome:
Trehalose biosynthesis, D-glucose-1P => trehalose (M00565)
Glycogen degradation, glycogen => glucose-6P (M00855)
Glycogen biosynthesis, glucose-1P => glycogen/starch (M00854)
